AGORA2 Escherichia coli MS 187 1: Drug metabolism
Organism: Escherichia coli MS 187 1
182 reactions and 3 genes.

- 1-hydroxy S-ibuprofen-glucuronide + Water -> 1-hydroxy S-ibuprofen + D-glucuronate + proton in the cytosol. 1-hydroxy S-ibuprofen beta-glucuronidase, encoded by 749547.3.3562_56.peg.
- 1-OH-midazolam-glucuronide + Water -> 1-OH-midazolam + D-glucuronate in the cytosol. 1-OH-midazolam-glucuronide beta-glucuronidase, encoded by 749547.3.3562_56.peg.
- 2-hydroxy-atorvastatin-acyl-glucuronide + Water -> 2-hydroxy-atorvastatin-acid / ortho-hydroxy-atorvastatin acid + D-glucuronate + proton in the cytosol. 2-hydroxy-atorvastatin-acyl-glucuronide beta-glucuronidase, encoded by 749547.3.3562_56.peg.
- 2-hydroxy-atorvastatin-lactone-glucuronide + Water -> 2-hydroxy-atorvastatin-lactone / ortho-hydroxy-atorvastatin lactone + D-glucuronate in the cytosol. 2-hydroxy-atorvastatin-lactone-glucuronide beta-glucuronidase, encoded by 749547.3.3562_56.peg.
- 2-hydroxy S-ibuprofen-glucuronide + Water -> 2-hydroxy-S-ibuprofen + D-glucuronate + proton in the cytosol. 2-hydroxy-S-ibuprofen beta-glucuronidase, encoded by 749547.3.3562_56.peg.
- 2-Hydroxy Carbamazepine Glucuronide + Water -> 2-Hydroxycarbamazepine + D-glucuronate in the cytosol. 2-Hydroxy Carbamazepine Glucuronide beta-glucuronidase, encoded by 749547.3.3562_56.peg.
- 2-Hydroxymetronidazole Glucuronide + Water -> 2-Hydroxymetronidazole + D-glucuronate in the cytosol. 2-Hydroxymetronidazole Glucuronide beta-glucuronidase, encoded by 749547.3.3562_56.peg.
- 3-hydroxy S-ibuprofen-glucuronide + Water -> 3-hydroxy S-ibuprofen + D-glucuronate + proton in the cytosol. 3-hydroxy S-ibuprofen beta-glucuronidase, encoded by 749547.3.3562_56.peg.
- 3-Hydroxy Carbamazepine Glucuronide + Water -> 3-Hydroxycarbamazepine + D-glucuronate in the cytosol. 3-Hydroxy Carbamazepine Glucuronide beta-glucuronidase, encoded by 749547.3.3562_56.peg.
- 3-Hydroxydesloratadine Glucuronide + Water -> 3-Hydroxydesloratadine + D-glucuronate in the cytosol. 3-Hydroxydesloratadine Glucuronide beta-glucuronidase, encoded by 749547.3.3562_56.peg.
- 3-Hydroxy N-Desethylamiodarone Glucuronide (3-Hydroxy_MDEA_Glc) (M15) + Water -> 3-Hydroxy N-Desethylamiodarone (3-Hydroxy_MDEA) (M8) + D-glucuronate in the cytosol. 3-Hydroxy N-Desethylamiodarone Glucuronide (3-Hydroxy_MDEA_Glc) (M15) beta-glucuronidase, encoded by 749547.3.3562_56.peg.
- 3-Hydroxymorphinan O-Glucuronide + Water -> 3-Hydroxymorphinan + D-glucuronate in the cytosol. 3-Hydroxymorphinan O-Glucuronide beta-glucuronidase, encoded by 749547.3.3562_56.peg.
- 4-Dehydroxytempol 1-O-Glucuronide + Water -> 4-Dehydroxytempol + D-glucuronate + proton in the cytosol. 4-Dehydroxytempol 1-O-Glucuronide beta-glucuronidase, encoded by 749547.3.3562_56.peg.
- 4-OH-midazolam-glucuronide + Water -> 4-OH-midazolam + D-glucuronate in the cytosol. 4-OH-midazolam-glucuronide beta-glucuronidase, encoded by 749547.3.3562_56.peg.
- 4-Hydroxydiclofenac Glucuronide + Water -> 4-Hydroxydiclofenac + D-glucuronate + proton in the cytosol. 4-Hydroxydiclofenac Glucuronide beta-glucuronidase, encoded by 749547.3.3562_56.peg.
- 4-Hydroxybenzyl Ketoprofen Glucuronide + Water -> 4-Hydroxybenzyl Ketoprofen + D-glucuronate + proton in the cytosol. 4-Hydroxybenzyl Ketoprofen Glucuronide beta-glucuronidase, encoded by 749547.3.3562_56.peg.
- 4-Hydroxy Levamisole Glucuronide + Water -> 4-Hydroxy Levamisole (M1) + D-glucuronate in the cytosol. 4-Hydroxy Levamisole Glucuronide beta-glucuronidase, encoded by 749547.3.3562_56.peg.
- 4-Hydroxymethamphetamine Glucuronide + Water -> 4-Hydroxymethamphetamine + D-glucuronate + proton in the cytosol. 4-Hydroxymethamphetamine Glucuronide beta-glucuronidase, encoded by 749547.3.3562_56.peg.
- 4-Hydroxypropranolol Glucuronide + Water -> 4-Hydroxypropanolol + D-glucuronate in the cytosol. 4-Hydroxypropranolol Glucuronide beta-glucuronidase, encoded by 749547.3.3562_56.peg.
- 4-Hydroxy Triazolam Glucuronide + Water -> 4-Hydroxytriazolam + D-glucuronate in the cytosol. 4-Hydroxy Triazolam Glucuronide beta-glucuronidase, encoded by 749547.3.3562_56.peg.
- 4-Hydroxyvoriconazole Glucuronide + Water -> 4-Hydroxyvoriconazole + D-glucuronate + proton in the cytosol. 4-Hydroxyvoriconazole Glucuronide beta-glucuronidase, encoded by 749547.3.3562_56.peg.
- 5-hydroxy-fluvastatin-glucuronide + Water -> 5-hydroxy-fluvastatin + D-glucuronate in the cytosol. 5-hydroxy-fluvastatin-glucuronide beta-glucuronidase, encoded by 749547.3.3562_56.peg.
- 5-Hydroxy-Sulfapyridine-O-Glucuronide + Water -> 5-Hydroxy-Sulfapyridine + D-glucuronate + proton in the cytosol. 5-Hydroxy-Sulfapyridine-O-Glucuronide beta-glucuronidase, encoded by 749547.3.3562_56.peg.
- 6-beta-OH-gliclazide-glucuronide + Water -> 6-beta-OH-gliclazide + D-glucuronate in the cytosol. 6-beta-OH-gliclazide-glucuronide beta-glucuronidase, encoded by 749547.3.3562_56.peg.
- 6-hydroxy-fluvastatin-glucuronide + Water -> 6-hydroxy-fluvastatin + D-glucuronate in the cytosol. 6-hydroxy-fluvastatin-glucuronide beta-glucuronidase, encoded by 749547.3.3562_56.peg.
- 7-beta-OH-gliclazide-glucuronide + Water -> 7-beta-OH-gliclazide + D-glucuronate in the cytosol. 7-beta-OH-gliclazide beta-glucuronidase, encoded by 749547.3.3562_56.peg.
- 7-hydroxy-Efavirenz Glucuronide + Water -> 7-hydroxy-Efavirenz + D-glucuronate + proton in the cytosol. 7-hydroxy-Efavirenz Glucuronide beta-glucuronidase, encoded by 749547.3.3562_56.peg.
- 8,14-Dihydroxyefavirenz Glucuronide + Water -> 8,14-Dihydroxyefavirenz + D-glucuronate + proton in the cytosol. 8 14-Dihydroxyefavirenz Glucuronide beta-glucuronidase, encoded by 749547.3.3562_56.peg.
- 8-hydroxy-Efavirenz Glucuronide + Water -> 8-hydroxy-Efavirenz + D-glucuronate + proton in the cytosol. 8-hydroxy-Efavirenz Glucuronide beta-glucuronidase, encoded by 749547.3.3562_56.peg.
- 5-Aminosalicylic Acid (Mesalamine) + Acetyl-CoA -> N-Acetyl-5-Aminosalicylic Acid + Coenzyme A in the cytosol. 5-aminosalicylic acid acetylation, encoded by 749547.3.1794_48.peg.
- Acetaminophen glucuronide + Water -> acetaminophen/ paracetamol + D-glucuronate in the cytosol. Acetaminophen glucuronide beta-glucuronidase, encoded by 749547.3.3562_56.peg.
- Acetaminophen Glucuronide + Water -> acetaminophen/ paracetamol + D-glucuronate in the cytosol. Acetaminophen Glucuronide beta-glucuronidase, encoded by 749547.3.3562_56.peg.
- Acetyl 4-Aminobenzoylglycine Glucuronide + Water -> Acetyl 4-Aminobenzoylglycine + D-glucuronate in the cytosol. Acetyl 4-Aminobenzoylglycine Glucuronide beta-glucuronidase, encoded by 749547.3.3562_56.peg.
- O2 [periplasm] + R788 (Fostamatinib) [periplasm] -> Carbon dioxide [periplasm] + proton [cytosol] + hydrogenphosphate [cytosol] + R406 [periplasm]. Glycerone Phosphate Phosphohydrolase (Fostamatinib), periplasmatic, no gene assigned.
- 4-Hydroxyalprazolam Glucuronide + Water -> 4-Hydroxyalprazolam + D-glucuronate in the cytosol. 4-Hydroxyalprazolam Glucuronide beta-glucuronidase, encoded by 749547.3.3562_56.peg.
- Alpha-Hydroxyalprazolam Glucuronide + Water -> Alpha-Hydroxyalprazolam + D-glucuronate in the cytosol. Alpha-Hydroxyalprazolam Glucuronide beta-glucuronidase, encoded by 749547.3.3562_56.peg.
- Desmethylalfentanil Glucuronide (AM14 Glucuronide) + Water -> Desmethylalfentanil (AM14) + D-glucuronate + proton in the cytosol. Desmethylalfentanil Glucuronide (AM14 Glucuronide) beta-glucuronidase, encoded by 749547.3.3562_56.peg.
- AM1c-glucuronide (cyclosporine) + Water -> AM1c (cyclosporine) + D-glucuronate in the cytosol. AM1c-glucuronide (cyclosporine) beta-glucuronidase, encoded by 749547.3.3562_56.peg.
- N-(4-Hydroxyphenyl)Propanamide Glucuronide (AM5 Glucuronide) + Water -> N-(4-Hydroxyphenyl)Propanamide (AM5) + D-glucuronate + proton in the cytosol. N-(4-Hydroxyphenyl)Propanamide Glucuronide (AM5 Glucuronide) beta-glucuronidase, encoded by 749547.3.3562_56.peg.
- Desmethylnoralfentanil Glucuronide (AM6 Glucuronide) + Water -> Desmethylnoralfentanil (AM6) + D-glucuronate + proton in the cytosol. Desmethylnoralfentanil Glucuronide (AM6 Glucuronide) beta-glucuronidase, encoded by 749547.3.3562_56.peg.
- Carboxylamiodarone Glucuronide (M19) + Water -> Carboxylamiodarone (M12) + D-glucuronate + proton in the cytosol. Carboxylamiodarone Glucuronide (M19) beta-glucuronidase, encoded by 749547.3.3562_56.peg.
- Amiodarone Glucuronide (M16) + Water -> Amiodarone + D-glucuronate + proton in the cytosol. Amiodarone Glucuronide (M16) beta-glucuronidase, encoded by 749547.3.3562_56.peg.
- Amantadine M6 Glucuronide + Water -> Oxidation Product Of M3 M6 + D-glucuronate in the cytosol. Amantadine M6 Glucuronide beta-glucuronidase, encoded by 749547.3.3562_56.peg.
- 4-Aminobenzoylglycine Glucuronide + Water -> 4-Aminobenzoylglycine + D-glucuronate in the cytosol. 4-Aminobenzoylglycine Glucuronide beta-glucuronidase, encoded by 749547.3.3562_56.peg.
- atorvastatin-acyl-glucuronide / G2 -> atorvastatin-lactone + D-glucuronate in the cytosol. atorvastatin-acyl-glucuronide / G2 beta-glucuronidase, encoded by 749547.3.3562_56.peg.
- atorvastatin-ether-glucuronide -G1 + 2 Water -> atorvastatin-acid + 2 D-glucuronate in the cytosol. atorvastatin-ether-glucuronide -G1 beta-glucuronidase, encoded by 749547.3.3562_56.peg.
- atorvastatin-lactone-ether-glucuronide / G3 + Water -> atorvastatin-lactone + D-glucuronate in the cytosol. atorvastatin-lactone-ether-glucuronide / G3 beta-glucuronidase, encoded by 749547.3.3562_56.peg.
- Bis-(P-Hydroxy-Phenyl)-Pyridyl-2-Methane Glucuronide + Water -> (Bis-(P-Hydroxyphenyl)-Pyridyl-2-Methane + D-glucuronate + proton in the cytosol. Bis-(P-Hydroxy-Phenyl)-Pyridyl-2-Methane Glucuronide beta-glucuronidase, encoded by 749547.3.3562_56.peg.
- BILR M10 + Water -> BILR 355 + D-glucuronate + proton in the cytosol. BILR M10 beta-glucuronidase, encoded by 749547.3.3562_56.peg.
- BILR M12 + Water -> BILR M7 + D-glucuronate + proton in the cytosol. BILR M12 beta-glucuronidase, encoded by 749547.3.3562_56.peg.
- BILR M15 + Water -> BILR M14 + D-glucuronate + proton in the cytosol. BILR M15 beta-glucuronidase, encoded by 749547.3.3562_56.peg.
- BILR M16 + Water -> BILR 355 + D-glucuronate + proton in the cytosol. BILR M16 beta-glucuronidase, encoded by 749547.3.3562_56.peg.
- Bosentan Glucuronide + Water -> Bosentan + D-glucuronate + proton in the cytosol. Bosentan Glucuronide beta-glucuronidase, encoded by 749547.3.3562_56.peg.
- Benzoic Acid Glucuronide + Water -> benzoate + D-glucuronate + proton in the cytosol. Benzoic Acid Glucuronide beta-glucuronidase, encoded by 749547.3.3562_56.peg.
- Chloramphenicol [periplasm] + proton [cytosol] + Nicotinamide adenine dinucleotide phosphate - reduced [cytosol] <-> Water [cytosol] + Nicotinamide adenine dinucleotide phosphate [cytosol] + Nitrosochloramphenicol [periplasm]. Chloramphenicol Microbiota nitroreduction, periplasmatic, no gene assigned.
- S-carboxy ibuprofen glucuronide + Water -> S-carboxy ibuprofen + D-glucuronate + proton in the cytosol. S-carboxy ibuprofen beta-glucuronidase, encoded by 749547.3.3562_56.peg.
- Carbamazepine Glucuronide + Water -> Carbamazepine + D-glucuronate in the cytosol. Carbamazepine Glucuronide beta-glucuronidase, encoded by 749547.3.3562_56.peg.
- 4 proton [cytosol] + 0.5 O2 [cytosol] + Ubiquinol-8 [cytosol] -> Water [cytosol] + 4 proton [periplasm] + Ubiquinone-8 [cytosol]. Cytochrome Cbb3 oxidase (Ubiquinol), periplasmatic, no gene assigned.
- CD6168 Glucuronide + Water -> CD6168 + D-glucuronate + 2 proton in the cytosol. CD6168 Glucuronide beta-glucuronidase, encoded by 749547.3.3562_56.peg.
- Chloramphenicol 3-Glucuronide + Water -> Chloramphenicol + D-glucuronate in the cytosol. Chloramphenicol 3-Glucuronide beta-glucuronidase, encoded by 749547.3.3562_56.peg.
- Carboxycelecoxib Glucuronide + Water -> Carboxycelecoxib + D-glucuronate + proton in the cytosol. Carboxycelecoxib Glucuronide beta-glucuronidase, encoded by 749547.3.3562_56.peg.
- Celecoxib Glucuronide + Water -> Celecoxib + D-glucuronate in the cytosol. Celecoxib Glucuronide beta-glucuronidase, encoded by 749547.3.3562_56.peg.
- Clopidogrel Acyl-Beta-D-Glucuronide + Water -> Clopidogrel Carboxylic Acid + D-glucuronate in the cytosol. Clopidogrel Acyl-Beta-D-Glucuronide beta-glucuronidase, encoded by 749547.3.3562_56.peg.
- cerivastatin-M1-glucuronide + Water -> cerivastatin-M1 + D-glucuronate in the cytosol. cerivastatin-M1-glucuronide beta-glucuronidase, encoded by 749547.3.3562_56.peg.
- cerivastatin-M23-glucuronide + Water -> cerivastatin-M23 + D-glucuronate in the cytosol. cerivastatin-M23-glucuronide beta-glucuronidase, encoded by 749547.3.3562_56.peg.
- Clonazepam [periplasm] + 3 proton [cytosol] + 3 Nicotinamide adenine dinucleotide phosphate - reduced [cytosol] <-> 7-Aminoclonazepam [periplasm] + 2 Water [cytosol] + 3 Nicotinamide adenine dinucleotide phosphate [cytosol]. Clonazepam Microbiota nitroreduction, periplasmatic, no gene assigned.
- Deaminated Amiodarone Glucuronide (M14) + Water -> Deaminated Amiodarone (M5) + D-glucuronate in the cytosol. Deaminated Amiodarone Glucuronide (M14) beta-glucuronidase, encoded by 749547.3.3562_56.peg.
- Diclofenac Acyl Glucuronide + Water -> Diclofenac + D-glucuronate + proton in the cytosol. Diclofenac Acyl Glucuronide beta-glucuronidase, encoded by 749547.3.3562_56.peg.
- Di-N-Desethylamiodarone Glucuronide Conjugate (DDEA_Glc) + Water -> Di-N-Desethylamiodarone (DDEA) + D-glucuronate in the cytosol. Di-N-Desethylamiodarone Glucuronide Conjugate (DDEA_Glc) beta-glucuronidase, encoded by 749547.3.3562_56.peg.
- Desmethylastemozole Glucuronide + Water -> Desmethylastemizole + D-glucuronate in the cytosol. Desmethylastemozole Glucuronide beta-glucuronidase, encoded by 749547.3.3562_56.peg.
- Digoxin 16-Glucuronide + Water -> Digoxin + D-glucuronate + proton in the cytosol. Digoxin 16-Glucuronide beta-glucuronidase, encoded by 749547.3.3562_56.peg.
- Deleobuvir Glucuronide + Water -> Deleobuvir + D-glucuronate + 2 proton in the cytosol. Deleobuvir Glucuronide beta-glucuronidase, encoded by 749547.3.3562_56.peg.
- Donepezil Metabolite M11 + Water -> 6-O-Desmethyldonepezil + D-glucuronate in the cytosol. Donepezil Metabolite M11 beta-glucuronidase, encoded by 749547.3.3562_56.peg.
- Donepezil Metabolite M12 + Water -> 5-O-Desmethyl Donepezil + D-glucuronate in the cytosol. Donepezil Metabolite M12 beta-glucuronidase, encoded by 749547.3.3562_56.peg.
- Donepezil Metabolite M13 + Water -> Donepezil Metabolite M9 + D-glucuronate in the cytosol. Donepezil Metabolite M13 beta-glucuronidase, encoded by 749547.3.3562_56.peg.
- Donepezil Metabolite M14 + Water -> Donepezil Metabolite M9 + D-glucuronate in the cytosol. Donepezil Metabolite M14 beta-glucuronidase, encoded by 749547.3.3562_56.peg.
- Etravarine Dihydroxylated Glucuronide + Water -> Etravarine Dihydroxylated (M4, M5, M6) + D-glucuronate + proton in the cytosol. Etravarine Dihydroxylated Glucuronide beta-glucuronidase, encoded by 749547.3.3562_56.peg.
- Dihydroxyvoriconazole Glucuronide + Water -> Dihydroxyvoriconazole + D-glucuronate + proton in the cytosol. Dihydroxyvoriconazole Glucuronide beta-glucuronidase, encoded by 749547.3.3562_56.peg.
- Dextrorphan O-Glucuronide + Water -> Dextrorphan + D-glucuronate + proton in the cytosol. Dextrorphan O-Glucuronide beta-glucuronidase, encoded by 749547.3.3562_56.peg.
- Efavirenz Glucuronide + Water -> Efavirenz + D-glucuronate + proton in the cytosol. Efavirenz Glucuronide beta-glucuronidase, encoded by 749547.3.3562_56.peg.
- Eltrombopag Glucuronide (M2) + Water -> Eltrombopag + D-glucuronate + proton in the cytosol. Eltrombopag Glucuronide (M2) beta-glucuronidase, encoded by 749547.3.3562_56.peg.
- Eltrombopag M4 (Glucuronide Conjugate) + Water -> D-glucuronate + proton + Sb_Y (Intermediate Of M4) in the cytosol. Eltrombopag M4 (Glucuronide Conjugate) beta-glucuronidase, encoded by 749547.3.3562_56.peg.
- 17beta-estradiol 3-glucosiduronic acid + Water -> Estradiol c + D-glucuronate + proton in the cytosol. Estradiol-17-glucuronide beta-glucuronidase, encoded by 749547.3.3562_56.peg.
- 16-Glucuronide-estriol + Water -> Estriol c + D-glucuronate + proton in the cytosol. Estriol-16-glucuronide beta-glucuronidase, encoded by 749547.3.3562_56.peg.
- estrone 3-glucosiduronic acid + Water -> Estrone cytosol + D-glucuronate + proton in the cytosol. Estrone-3-glucuronide beta-glucuronidase, encoded by 749547.3.3562_56.peg.
- Ezetimibe Glucuronide + Water -> Ezetimibe + D-glucuronate in the cytosol. Ezetimibe Glucuronide beta-glucuronidase, encoded by 749547.3.3562_56.peg.
- 5-Fluorocytosine + Water + proton -> 5-Fluorouracil + Ammonium in the cytosol. Cytosine Deaminase (5-Fluorocytosine), encoded by 749547.3.4293.peg.
- 5-Fluorocytosine + Water + proton -> 5-Fluorouracil + Ammonium in the periplasm. Cytosine Deaminase (5-Fluorocytosine), periplasmatic, no gene assigned.
- fluvstatin-glucuronide + Water -> fluvastatin + D-glucuronate in the cytosol. fluvstatin-glucuronide beta-glucuronidase, encoded by 749547.3.3562_56.peg.
- des-isopropyl-dihydro-fluvastatin-tetranor-glucuronide + Water -> des-isopropyl-dihydro-fluvastatin-tetranor + D-glucuronate in the cytosol. des-isopropyl-dihydro-fluvastatin-tetranor-glucuronide beta-glucuronidase, encoded by 749547.3.3562_56.peg.
- Galantamine Glucuronide + Water -> D-glucuronate + Galantamine in the cytosol. Galantamine Glucuronide beta-glucuronidase, encoded by 749547.3.3562_56.peg.
- Gemfibrozil 1-O-Beta-Glucuronide + Water -> D-glucuronate + Gemfibrozil + proton in the cytosol. Gemfibrozil 1-O-Beta-Glucuronide beta-glucuronidase, encoded by 749547.3.3562_56.peg.
- M3 Glucuronide + Water -> D-glucuronate + Gemfibrozil M3 (Benzoic Acid Metabolite) + proton in the cytosol. M3 Glucuronide beta-glucuronidase, encoded by 749547.3.3562_56.peg.
- M2 Glucuronide + Water -> D-glucuronate + Gemfibrozil M2 (Benzyl Alcohol Metabolite) + proton in the cytosol. M2 Glucuronide beta-glucuronidase, encoded by 749547.3.3562_56.peg.
- M1 Glucuronide + Water -> D-glucuronate + Gemfibrozil M1 (4-Ring Hydroxylated Metabolite) + proton in the cytosol. M1 Glucuronide beta-glucuronidase, encoded by 749547.3.3562_56.peg.
- glucuronide-thiomethyl-acetaminophen conjugate + Water -> D-glucuronate + thiomethyl-conjugate-acetaminophen in the cytosol. glucuronide-thiomethyl-acetaminophen conjugate beta-glucuronidase, encoded by 749547.3.3562_56.peg.
- ATP [cytosol] + Water [cytosol] + potassium [periplasm] -> ADP [cytosol] + proton [periplasm] + potassium [cytosol] + hydrogenphosphate [cytosol]. H+/K+ Gastric/Non-Gastric P-ATPase And ABC ATPase, periplasmatic (EC 3.6.3.10, 3.6.3.12), no gene assigned.
- Water + Hesperetin 3,7-Diglucuronide -> D-glucuronate + Hesperetin 7-O-Glucuronide (Aglycone Of Hesperidin) in the cytosol. Hesperetin 3 7-Diglucuronide beta-glucuronidase, encoded by 749547.3.3562_56.peg.
- Water + Hesperetin 7-O-Glucuronide (Aglycone Of Hesperidin) -> D-glucuronate + Hesperetin in the cytosol. Hesperetin 7-O-Glucuronide (Aglycone Of Hesperidin) beta-glucuronidase, encoded by 749547.3.3562_56.peg.
- Water + Hesperetin 3,7-Diglucuronide -> D-glucuronate + Hesperetin 3-O-Glucuronide (Aglycone Of Hesperidin) in the cytosol. Hesperetin 3 7-Diglucuronide beta-glucuronidase, encoded by 749547.3.3562_56.peg.
- Water + Hesperetin 3-O-Glucuronide (Aglycone Of Hesperidin) -> D-glucuronate + Hesperetin in the cytosol. Hesperetin 3-O-Glucuronide (Aglycone Of Hesperidin) beta-glucuronidase, encoded by 749547.3.3562_56.peg.
- Water + Hesperetin 3-O-Glucuronide 7-Sulfate -> D-glucuronate + proton + Hesperetin 7-O-Sulfate in the cytosol. Hesperetin 3-O-Glucuronide 7-Sulfate beta-glucuronidase, encoded by 749547.3.3562_56.peg.
- Water + Hesperetin 7-O-Glucuronide 3-Sulfate -> D-glucuronate + proton + Hesperetin 3-O-Sulfate in the cytosol. Hesperetin 7-O-Glucuronide 3-Sulfate beta-glucuronidase, encoded by 749547.3.3562_56.peg.
- Water + ibuprofen acyl glucuronide -> D-glucuronate + proton + ibuprofen-S in the cytosol. ibuprofen acyl glucuronide beta-glucuronidase, encoded by 749547.3.3562_56.peg.
- Water + Indomethacin Glucuronide -> D-glucuronate + proton + Indomethacin in the cytosol. Indomethacin Glucuronide beta-glucuronidase, encoded by 749547.3.3562_56.peg.
- Water + Indanyl Glucuronide M1 -> D-glucuronate + proton + Indinavir in the cytosol. Indanyl Glucuronide M1 beta-glucuronidase, encoded by 749547.3.3562_56.peg.
- Acetyl-CoA + Isoniazid <-> N-Acetylisoniazid + Coenzyme A in the cytosol. 5-aminosalicylic acid acetylation, encoded by 749547.3.1794_48.peg.
- Water + Isosorbide 5-Mononitrate 2-Beta-D-Glucuronide -> D-glucuronate + Isosorbide 5-Mononitrate in the cytosol. Isosorbide 5-Mononitrate 2-Beta-D-Glucuronide beta-glucuronidase, encoded by 749547.3.3562_56.peg.
- Water + Ketoprofen Glucuronide -> D-glucuronate + proton + Ketoprofen (2-(3-Benzoylphenyl)Propionic Acid) in the cytosol. Ketoprofen Glucuronide beta-glucuronidase, encoded by 749547.3.3562_56.peg.
- Water + Losartan-N1-glucuronide -> D-glucuronate + proton + Losartan in the cytosol. Losartan-N1-glucuronide beta-glucuronidase, encoded by 749547.3.3562_56.peg.
- Water + Losartan-M4 (glucuronide derivative) -> D-glucuronate + proton + Losartan-E3174/ losartan-M6 in the cytosol. Losartan-M4 (glucuronide derivative) beta-glucuronidase, encoded by 749547.3.3562_56.peg.
- Water + Losartan-N2-glucuronide / Losartan-M7 -> D-glucuronate + proton + Losartan in the cytosol. Losartan-N2-glucuronide / Losartan-M7 beta-glucuronidase, encoded by 749547.3.3562_56.peg.
- Water + Midazolam-Glucuronide -> D-glucuronate + proton + Midazolam in the cytosol. Midazolam-glucuronide beta-glucuronidase, encoded by 749547.3.3562_56.peg.
- Water + Midazolam Glucuronide -> D-glucuronate + Midazolam in the cytosol. Midazolam Glucuronide beta-glucuronidase, encoded by 749547.3.3562_56.peg.
- Water + Misonidazole Glucuronide -> D-glucuronate + Misonidazole in the cytosol. Misonidazole Glucuronide beta-glucuronidase, encoded by 749547.3.3562_56.peg.
- Water + Morphine 3-Glucuronide -> D-glucuronate + proton + Morphine in the cytosol. Morphine 3-Glucuronide beta-glucuronidase, encoded by 749547.3.3562_56.peg.
- Water + Morphine 6-Glucuronide -> D-glucuronate + proton + Morphine in the cytosol. Morphine 6-Glucuronide beta-glucuronidase, encoded by 749547.3.3562_56.peg.
- Water + Metronidazole Beta-D-Glucuronide -> D-glucuronate + Metronidazole in the cytosol. Metronidazole Beta-D-Glucuronide beta-glucuronidase, encoded by 749547.3.3562_56.peg.
- Water + Nisoldipine (M5) Glucuronide -> D-glucuronate + proton + Nisoldipine (M5) in the cytosol. Nisoldipine (M5) Glucuronide beta-glucuronidase, encoded by 749547.3.3562_56.peg.
- Water + proton + Norverapamil Glucuronide -> D-glucuronate + Norverapamil in the cytosol. Norverapamil Glucuronide beta-glucuronidase, encoded by 749547.3.3562_56.peg.
- Norverapamil [cytosol] -> Norverapamil [periplasm]. beta-glucuronidase reaction product export Norverapamil, periplasmatic, no gene assigned.
- 3 proton [periplasm] + 3 Nicotinamide adenine dinucleotide phosphate - reduced [cytosol] + Nitrazepam, Benzalin, Neozepam [periplasm] <-> 7-Amino Nitrozepam [periplasm] + 2 Water [periplasm] + 3 Nicotinamide adenine dinucleotide phosphate [cytosol]. Nitrazepam Microbiota nitroreduction, periplasmatic, no gene assigned.
- N-Hydroxylated Phenacetin Glucuronide + Water -> N-Hydroxylated Phenacetin + D-glucuronate in the cytosol. N-Hydroxylated Phenacetin Glucuronide beta-glucuronidase, encoded by 749547.3.3562_56.peg.
- Water + O-Desmethylepigalantamine Glucuronide -> D-glucuronate + O-Desmethylepigalantamine in the cytosol. O-Desmethylepigalantamine Glucuronide beta-glucuronidase, encoded by 749547.3.3562_56.peg.
- Water + O-Desmethylgalantamine Glucuronide -> D-glucuronate + O-Desmethylgalantamine in the cytosol. O-Desmethylgalantamine Glucuronide beta-glucuronidase, encoded by 749547.3.3562_56.peg.
- Water + Etravarine Monohydroxylated Glucuronide (M7) -> D-glucuronate + proton + Etravarine Monohydroxylated (M1, M2, M3) in the cytosol. Etravarine Monohydroxylated Glucuronide (M7) beta-glucuronidase, encoded by 749547.3.3562_56.peg.
- Water + Phenobarbital O-Glucuronide -> D-glucuronate + P-Hydroxyphenobarbital in the cytosol. Phenobarbital O-Glucuronide beta-glucuronidase, encoded by 749547.3.3562_56.peg.
- Water + 3-(3-Hydroxyphenyl)Propionate Glucuronide -> D-glucuronate + p-hydroxyphenylpropionic acid in the cytosol. 3-(3-Hydroxyphenyl)Propionate Glucuronide beta-glucuronidase, encoded by 749547.3.3562_56.peg.
- Water + Phenacetin Glucuronide -> N-Hydroxylated Phenacetin + D-glucuronate in the cytosol. Phenacetin Glucuronide beta-glucuronidase, encoded by 749547.3.3562_56.peg.
- Water + Probenecid Acyl Beta-D-Glucuronide -> D-glucuronate + proton + Probenecid in the cytosol. Probenecid Acyl Beta-D-Glucuronide beta-glucuronidase, encoded by 749547.3.3562_56.peg.
- Water + Prontosil Glucuronide -> D-glucuronate + Prontosil in the cytosol. Prontosil Glucuronide beta-glucuronidase, encoded by 749547.3.3562_56.peg.
- Water + Propranolol Glucuronide -> D-glucuronate + Propranolol in the cytosol. Propranolol Glucuronide beta-glucuronidase, encoded by 749547.3.3562_56.peg.
- Water + Paroxetine Mii Glucuronide -> D-glucuronate + proton + Paroxetine Mii in the cytosol. Paroxetine Mii Glucuronide beta-glucuronidase, encoded by 749547.3.3562_56.peg.
- Water + Paroxetine Mi Glucuronide -> D-glucuronate + proton + Paroxetine Mi in the cytosol. Paroxetine Mi Glucuronide beta-glucuronidase, encoded by 749547.3.3562_56.peg.
- 2 Water + pitavastatin-glucuronide -> 2 D-glucuronate + 2 proton + pitavastatin in the cytosol. pitavastatin-glucuronide beta-glucuronidase, encoded by 749547.3.3562_56.peg.
- Water + pravastatin glucuronide -> D-glucuronate + pravastatin in the cytosol. pravastatin glucuronide beta-glucuronidase, encoded by 749547.3.3562_56.peg.
- Water + Lactam N-Glucuronide Of R406 -> D-glucuronate + proton + R406 in the cytosol. Lactam N-Glucuronide Of R406 beta-glucuronidase, encoded by 749547.3.3562_56.peg.
- Water + Glucuronide R529 -> D-glucuronate + proton + R529 in the cytosol. Glucuronide R529 beta-glucuronidase, encoded by 749547.3.3562_56.peg.
- Water + regorafenib-N-ß-glucuronide -> D-glucuronate + proton + Regorafenib in the cytosol. Regorafenib-glucuronide beta-glucuronidase, encoded by 749547.3.3562_56.peg.
- Water + Repaglinide Acyl-Beta-D-Glucuronide -> D-glucuronate + proton + Repaglinide in the cytosol. Repaglinide Acyl-Beta-D-Glucuronide beta-glucuronidase, encoded by 749547.3.3562_56.peg.
- Water + SKF 104557 Carbamyl Glucuronide -> Carbon dioxide + D-glucuronate + proton + SKF 104557 (N-Despropyl Ropinirole) in the cytosol. SKF 104557 Carbamyl Glucuronide beta-glucuronidase, encoded by 749547.3.3562_56.peg.
- Water + SKF 96990 Glucuronide -> D-glucuronate + SKF 96990 in the cytosol. SKF 96990 Glucuronide beta-glucuronidase, encoded by 749547.3.3562_56.peg.
- Water + SKF 89124 Glucuronide -> D-glucuronate + Hydroxy Ropinirole in the cytosol. SKF 89124 Glucuronide beta-glucuronidase, encoded by 749547.3.3562_56.peg.
- 2 Water + rosuvastatin-glucuronide -> 2 D-glucuronate + 2 proton + rosuvastatin in the cytosol. rosuvastatin-glucuronide beta-glucuronidase, encoded by 749547.3.3562_56.peg.
- R-6-Hydroxywarfarin Glucuronate + Water -> R-6-Hydroxywarfarin + D-glucuronate + 2 proton in the cytosol. R-6-Hydroxywarfarin Glucuronate beta-glucuronidase, encoded by 749547.3.3562_56.peg.
- R-7-Hydroxy Warfarin Glucuronate + Water -> R-7-Hydroxywarfarin + D-glucuronate + 2 proton in the cytosol. R-7-Hydroxy Warfarin Glucuronate beta-glucuronidase, encoded by 749547.3.3562_56.peg.
- R-8-Hydroxywarfarin Glucuronate + Water -> R-8-Hydroxywarfarin + D-glucuronate + 2 proton in the cytosol. R-8-Hydroxywarfarin Glucuronate beta-glucuronidase, encoded by 749547.3.3562_56.peg.
- Water + SCH 488128 -> Ezetimibe + D-glucuronate in the cytosol. SCH 488128 beta-glucuronidase, encoded by 749547.3.3562_56.peg.
- Water + SCH 57871 Glucuronide -> D-glucuronate + SCH 57871 in the cytosol. SCH 57871 Glucuronide beta-glucuronidase, encoded by 749547.3.3562_56.peg.
- Water + Nw 1689 Acyl Glucuronide -> D-glucuronate + proton + Nw 1689 (N-Dealkylated Safinamide) in the cytosol. Nw 1689 Acyl Glucuronide beta-glucuronidase, encoded by 749547.3.3562_56.peg.
- Water + Sulfathiazole Glucuronide -> D-glucuronate + Sulfathiazole in the cytosol. Sulfathiazole Glucuronide beta-glucuronidase, encoded by 749547.3.3562_56.peg.
- Water + simvastatin-acyl-glucuronide -> D-glucuronate + proton + simvastatin dihydroxy acid form in the cytosol. simvastatin-acyl-glucuronide beta-glucuronidase, encoded by 749547.3.3562_56.peg.
- Water + 2-Sulfamoylacetylphenol Glucuronide -> D-glucuronate + proton + 2-Sulfamoylacetylphenol in the cytosol. 2-Sulfamoylacetylphenol Glucuronide beta-glucuronidase, encoded by 749547.3.3562_56.peg.
- Water + SN38 glucuronide -> D-glucuronate + proton + SN-38 in the cytosol. SN38 glucuronide beta-glucuronidase, encoded by 749547.3.3562_56.peg.
- Water + Sulfinpyrazone Glucuronide -> D-glucuronate + Sulfinpyrazone in the cytosol. Sulfinpyrazone Glucuronide beta-glucuronidase, encoded by 749547.3.3562_56.peg.
- Water + Sulfinpyrazone Sulfone Glucuronide -> D-glucuronate + Sulfinpyrazone Sulfone in the cytosol. Sulfinpyrazone Sulfone Glucuronide beta-glucuronidase, encoded by 749547.3.3562_56.peg.
- Water + Sitagliptin M3 (Ether Glucuronide Conjugate Of A Hydroxylated Derivative) -> D-glucuronate + Sitagliptin in the cytosol. Sitagliptin M3 (Ether Glucuronide Conjugate Of A Hydroxylated Derivative) beta-glucuronidase, encoded by 749547.3.3562_56.peg.
- Water + proton + Sitagliptin M4 (N-Carbomyl Glucuronide Conjugate) -> Carbon dioxide + D-glucuronate + Sitagliptin in the cytosol. Sitagliptin M4 (N-Carbomyl Glucuronide Conjugate) beta-glucuronidase, encoded by 749547.3.3562_56.peg.
- S-4-Hydroxywarfarin Glucuronate + Water -> S-4-Hydroxywarfarin + D-glucuronate + 2 proton in the cytosol. S-4-Hydroxywarfarin Glucuronate beta-glucuronidase, encoded by 749547.3.3562_56.peg.
- S-6-Hydroxywarfarin Glucuronate + Water -> S-6-Hydroxywarfarin + D-glucuronate + 2 proton in the cytosol. S-6-Hydroxywarfarin Glucuronate beta-glucuronidase, encoded by 749547.3.3562_56.peg.
- Water + N-(2-Methyl-3-Chlorophenyl)-Anthranilic Acid -> D-glucuronate + proton + Tolfenamic Acid in the cytosol. N-(2-Methyl-3-Chlorophenyl)-Anthranilic Acid beta-glucuronidase, encoded by 749547.3.3562_56.peg.
- Water + Troglitazone Glucuronide -> D-glucuronate + Troglitazone in the cytosol. Troglitazone Glucuronide beta-glucuronidase, encoded by 749547.3.3562_56.peg.
- 2 proton [periplasm] + Nicotinamide adenine dinucleotide - reduced [cytosol] + Nicotinamide adenine dinucleotide phosphate [cytosol] -> 2 proton [cytosol] + Nicotinamide adenine dinucleotide [cytosol] + Nicotinamide adenine dinucleotide phosphate - reduced [cytosol]. NAD(P) transhydrogenase, periplasmatic (EC 1.6.1.1), no gene assigned.
- Water + N-(2-Hydroxymethyl-3-Chlorophenyl)-Anthranilic Acid -> D-glucuronate + proton + Tolfenamic Acid 2 in the cytosol. N-(2-Hydroxymethyl-3-Chlorophenyl)-Anthranilic Acid beta-glucuronidase, encoded by 749547.3.3562_56.peg.
- Water + N-(2-Hydroxymethyl-3-Chloro-4-Hydroxyphenyl)-Anthranilic Acid -> D-glucuronate + proton + Tolfenamic Acid 2A in the cytosol. N-(2-Hydroxymethyl-3-Chloro-4-Hydroxyphenyl)-Anthranilic Acid beta-glucuronidase, encoded by 749547.3.3562_56.peg.
- Water + N-(2-Formyl-3-Chlorophenyl) Anthranilic Acid -> D-glucuronate + proton + Tolfenamic Acid 3 in the cytosol. N-(2-Formyl-3-Chlorophenyl) Anthranilic Acid beta-glucuronidase, encoded by 749547.3.3562_56.peg.
- Water + Tolfenamic Acid M4A -> D-glucuronate + proton + Tolfenamic Acid 1A in the cytosol. Tolfenamic Acid M4A beta-glucuronidase, encoded by 749547.3.3562_56.peg.
- Water + N-(2-Methyl-3- Chloro-4-Hydroxyphenyl)-Anthranilic Acid -> D-glucuronate + proton + Tolfenamic Acid 1A in the cytosol. N-(2-Methyl-3- Chloro-4-Hydroxyphenyl)-Anthranilic Acid beta-glucuronidase, encoded by 749547.3.3562_56.peg.
- Water + Tolfenamic Acid M5A -> D-glucuronate + Tolfenamic Acid 1B in the cytosol. Tolfenamic Acid M5A beta-glucuronidase, encoded by 749547.3.3562_56.peg.
- Water + Tolfenamic Acid M5B -> D-glucuronate + N-(2-Methyl-3-Chloro-5-Hydroxyphenyl)-Anthranilic Acid in the cytosol. Tolfenamic Acid M5B beta-glucuronidase, encoded by 749547.3.3562_56.peg.
- Water + N-(2-Methyl-3-Chloro-5-Hydroxyphenyl)-Anthranilic Acid -> D-glucuronate + proton + Tolfenamic Acid 1B in the cytosol. N-(2-Methyl-3-Chloro-5-Hydroxyphenyl)-Anthranilic Acid beta-glucuronidase, encoded by 749547.3.3562_56.peg.
- Water + N-(2-Carboxy-3-Chlorophenyl)-Anthranilic Acid -> D-glucuronate + proton + Tolfenamic Acid 4 in the cytosol. N-(2-Carboxy-3-Chlorophenyl)-Anthranilic Acid beta-glucuronidase, encoded by 749547.3.3562_56.peg.
- Water + N-(2-Methyl-3-Chloro-4-Metoxyphenyl)-Anthranilic Acid -> D-glucuronate + proton + Tolfenamic Acid 1X in the cytosol. N-(2-Methyl-3-Chloro-4-Metoxyphenyl)-Anthranilic Acid beta-glucuronidase, encoded by 749547.3.3562_56.peg.
- Water + Telmisartan Glucuronide -> D-glucuronate + proton + Telmisartan in the cytosol. Telmisartan Glucuronide beta-glucuronidase, encoded by 749547.3.3562_56.peg.
- Water + Tolcapone N-Acetyl Amino Glucuronide -> D-glucuronate + Tolcapone N-Acetyl Amino Metabolite in the cytosol. Tolcapone N-Acetyl Amino Glucuronide beta-glucuronidase, encoded by 749547.3.3562_56.peg.
- Water + Tolcapone Amine Glucuronide -> D-glucuronate + Tolcapone Amine Derivative in the cytosol. Tolcapone Amine Glucuronide beta-glucuronidase, encoded by 749547.3.3562_56.peg.
- Water + Tolcapone 3-Beta-D-Glucuronide -> D-glucuronate + Tolcapone in the cytosol. Tolcapone 3-Beta-D-Glucuronide beta-glucuronidase, encoded by 749547.3.3562_56.peg.
- Water + Tempol 1-O-Glucuronide And 4-O-Glucoside -> D-glucuronate + proton + Tempol 4-O-Glucoside in the cytosol. Tempol 1-O-Glucuronide And 4-O-Glucoside beta-glucuronidase, encoded by 749547.3.3562_56.peg.
- Water + Tempol 4-O-Glucuronide -> D-glucuronate + proton + Tempol Hydroxylamine in the cytosol. Tempol 4-O-Glucuronide beta-glucuronidase, encoded by 749547.3.3562_56.peg.
- Water + thiomethyl-sulphoxide-acetaminophen-glucuronide -> D-glucuronate + thiomethyl-sulphoxide-conjugate-acetaminophen in the cytosol. thiomethyl-sulphoxide-acetaminophen-glucuronide beta-glucuronidase, encoded by 749547.3.3562_56.peg.
- 2 S-Adenosyl-L-homocysteine + Eltrombopag M3 (Glucuronide Conjugate) + 4 proton + 2 Nicotinamide adenine dinucleotide - reduced -> 2 S-Adenosyl-L-methionine + D-glucuronate + 2 Nicotinamide adenine dinucleotide + Sb-611855 (Intermediate Of M3) in the cytosol. Eltrombopag M3 (Glucuronide Conjugate) beta-glucuronidase, encoded by 749547.3.3562_56.peg.
- S-Adenosyl-L-methionine + glucuronide-conjugate of 3-methoxy-acetaminophen + Water -> 3-methoxy-acetaminophen + S-Adenosyl-L-homocysteine + D-glucuronate + proton in the cytosol. glucuronide-conjugate of 3-methoxy-acetaminophen beta-glucuronidase, encoded by 749547.3.3562_56.peg.